AGORA2 Streptococcus downei MFe28: genome-scale metabolic model of Streptococcus downei MFe28 (version 2.01)
AGORA2 reconstructs the metabolism of human-associated microbes: drafts from KBase/ModelSEED refined with the DEMETER pipeline (Heinken et al. 2023, PMID 36658342).

The model has 1006 reactions, 926 metabolites and 565 genes. Metabolites by compartment: cytosol 817, extracellular space 109.

Subsystems (reactions, genes):
- Glycerophospholipid metabolism: 158, 16
- Exchange/demand reaction: 120, 109
- Transport, extracellular: 117, 88
- Fatty acid synthesis: 77, 7
- Nucleotide interconversion: 56, 33
- Cell wall biosynthesis: 47, 21
- Glycolysis/gluconeogenesis: 27, 27
- Pyrimidine synthesis: 23, 16
- Valine, leucine, and isoleucine metabolism: 21, 13
- Methionine and cysteine metabolism: 21, 15
- Folate metabolism: 19, 12
- Peptide metabolism: 18, 2
- Arginine and proline metabolism: 16, 11
- Starch and sucrose metabolism: 14, 10
- Pyruvate metabolism: 13, 17
- Ubiquinone and other terpenoid-quinone biosynthesis: 13, 0
- Pentose phosphate pathway: 13, 15
- Glycine, serine, alanine, and threonine metabolism: 12, 12
- Purine synthesis: 11, 11
- Aminosugar metabolism: 11, 10
- Pyrimidine catabolism: 11, 6
- NAD metabolism: 11, 11
- Citric acid cycle: 10, 5
- Histidine metabolism: 10, 11
- Phenylalanine metabolism: 10, 11
- Purine catabolism: 9, 9
- Galactose metabolism: 9, 8
- Terpenoid backbone biosynthesis: 9, 1
- CoA synthesis: 8, 7
- Tryptophan metabolism: 8, 13
- Alanine and aspartate metabolism: 7, 6
- Vitamin B12 metabolism: 6, 0
- Fructose and mannose metabolism: 6, 6
- Urea cycle: 5, 4
- Butanoate metabolism: 5, 8
- Squalene and cholesterol synthesis: 5, 5
- Vitamin B2 metabolism: 5, 7
- Vitamin B6 metabolism: 4, 4
- Lysine metabolism: 4, 3
- Nucleotide salvage pathway: 4, 4
- Glutathione metabolism: 4, 4
- Heme synthesis: 3, 3
- Tetrahydrobiopterin metabolism: 3, 3
- Cholesterol metabolism: 3, 2
- Glutamate metabolism: 3, 3
- Inositol phosphate metabolism: 3, 1
- Propanoate metabolism: 3, 4
- Tyrosine metabolism: 3, 4
- Unassigned: 3, 2
- Benzoate degradation: 2, 3
- Fatty acid oxidation: 2, 6
- Reactions with no subsystem: 2, 5
- Nucleotide sugar metabolism: 2, 2
- Plant polysaccharide degradation: 2, 1
- ROS detoxification: 2, 2
- Thiamine metabolism: 2, 3
- Biotin metabolism: 1, 3
- Aminobenzoate degradation: 1, 1
- tRNA Charging: 1, 1
- Miscellaneous: 1, 1
- Biosynthesis of siderophore group nonribosomal peptides: 1, 1
- Glyoxylate and dicarboxylate metabolism: 1, 1
- Oxidative phosphorylation: 1, 1
- Lipoate metabolism: 1, 1
- Lipopolysaccharide biosynthesis: 1, 1
- Others: 1, 1
- Sulfur metabolism: 1, 2